halo_metacyc_kegg (Halo-GEM): cob(II)yrinate a,c-diamide biosynthesis II (late cobalt incorporation)
Organism: an organism that the file does not name
13 reactions and 12 genes.

reaction | equation | compartment | EC | gene rule | PMID
S-adenosyl-L-methionine:uroporphyrinogen-III C-methyltransferase;uroporphyrinogen-III (C2)-methyltransferase;uroporphyrin-III (C2)-methyltransferase | S-adenosyl-L-methionine + uroporphyrinogen-III => S-adenosyl-L-homocysteine + precorrin-1 + H+ | system | - | TD01GL000883 or TD01GL001649 | -
uroporphyrinogen-III (C7)-methyltransferase;uroporphyrin-III (C7)-methyltransferase;S-adenosyl-L-methionine:precorrin-1 C-methyltransferase | precorrin-1 + S-adenosyl-L-methionine => S-adenosyl-L-homocysteine + precorrin-2 | system | - | TD01GL000883 or TD01GL001649 | -
precorrin-2 (C20)-methyltransferase | precorrin-2 + S-adenosyl-L-methionine => S-adenosyl-L-homocysteine + precorrin-3A + H+ | system | 2.1.1.130 | TD01GL001471 | -
precorrin-3B synthase;precorrin 3B synthase | precorrin-3A + NADH + oxygen + H+ => precorrin-3B + NAD+ + H2O | system | 1.14.13.83 | TD01GL001469 | -
precorrin-3B (C17)-methyltransferase | precorrin-3B + S-adenosyl-L-methionine => S-adenosyl-L-homocysteine + precorrin-4 + 2 H+ | system | 2.1.1.131 | TD01GL001472 | -
precorrin-4 (C11)-methyltransferase | precorrin-4 + S-adenosyl-L-methionine => S-adenosyl-L-homocysteine + precorrin-5 + H+ | system | 2.1.1.133 | TD01GL001476 | -
precorrin-5 (C1)-methyltransferase | precorrin-5 + S-adenosyl-L-methionine + H2O => acetate + S-adenosyl-L-homocysteine + precorrin-6A + 2 H+ | system | 2.1.1.152 | TD01GL001477 | -
precorrin-6A reductase | precorrin-6B + NADP+ <=> precorrin-6A + NADPH + H+ | system | 1.3.1.54 | TD01GL001473 | -
precorrin-6B (C15) methyltransferase | precorrin-6B + H+ + S-adenosyl-L-methionine => S-adenosyl-L-homocysteine + CO2 + precorrin-7 | system | - | TD01GL001474 | 23042036
precorrin-7 (C5) methyltransferase | precorrin-7 + S-adenosyl-L-methionine => S-adenosyl-L-homocysteine + precorrin-8x + 2 H+ | system | - | TD01GL001474 | 23042036
precorrin-8x methylmutase | precorrin-8x + H+ <=> hydrogenobyrinate | system | 5.4.99.61 | TD01GL001470 | -
hydrogenobyrinate a,c-diamide synthase | 2 ATP + hydrogenobyrinate + 2 L-glutamine + 2 H2O => 2 ADP + hydrogenobyrinate a,c-diamide + 2 L-glutamate + 2 H+ + 2 phosphate | system | 6.3.5.9 | TD01GL001466 | -
cobaltochelatase | ATP + Co2+ + hydrogenobyrinate a,c-diamide + H2O => ADP + cob(II)yrinate a,c-diamide + 3 H+ + phosphate | system | 6.6.1.2 | TD01GL001468 | -

Genes: TD01GL001474, TD01GL001470, TD01GL001471, TD01GL000883, TD01GL001649, TD01GL001466, TD01GL001473, TD01GL001477, TD01GL001472, TD01GL001468, TD01GL001476, TD01GL001469